One subsystem of 1262767.0 (lanl/friendlyNets), a genome-scale metabolic model of Catenibacterium sp. CAG:290: 4 reactions and 2 genes.
The model file names no subsystems; reactions are grouped by the subsystem or pathway that their identifiers have in BiGG, VMH, KEGG or MetaCyc, so a group may be only a fragment of its pathway.

1. (2S,3S)-3-hydroxy-2-methylbutanoyl-CoA:NAD+ oxidoreductase, EC 1.1.1.178, 1.1.1.35
   2-methyl-3-hydroxy-butyryl-CoA + NAD <-> 2-Methylacetoacetyl-CoA + NADH + H+  (cytosol)
   Genes: CDE28884.1

2. L-Isoleucine:2-oxoglutarate aminotransferase, EC 2.6.1.42
   L-Isoleucine + 2-Oxoglutarate <-> 3MOP + L-Glutamate  (cytosol)
   Genes: CDE28970.1

3. L-Valine:2-oxoglutarate aminotransferase, EC 2.6.1.42, 2.6.1.6
   L-Valine + 2-Oxoglutarate <-> L-Glutamate + 3-Methyl-2-oxobutanoate  (cytosol)
   Genes: CDE28970.1

4. L-Leucine:2-oxoglutarate aminotransferase, EC 2.6.1.42, 2.6.1.6, 2.6.1.67
   2-Oxoglutarate + L-Leucine <-> 4MOP + L-Glutamate  (cytosol)
   Genes: CDE28970.1

Genes: CDE28884.1, CDE28970.1

Subsystem: Valine, leucine and isoleucine degradation